Biosynthesis of vancomycin group antibiotics in Bacillus thuringiensis (strain BMB171)
Subsystem of Path2Models BMID000000141257, a genome-scale metabolic model of Bacillus thuringiensis (strain BMB171). It holds 1 reaction and 5 genes.
The model assigns no subsystems; reactions are grouped by the KEGG pathway of their KEGG reaction, so a group may be only a fragment of its pathway. Arrows are two-way because the pipeline did not curate directions.

reaction | equation | compartment | EC | gene rule | PMID
dTDPglucose 4,6-hydro-lyase | H2O + dTDP-4-dehydro-6-deoxy-alpha-D-glucose <-> dTDP-alpha-D-glucose | intracellular | 4.2.1.46 | BMB171_C1074 or BMB171_C4862 or MetaCyc_GJBQ_1186_MONOMER or MetaCyc_GJBQ_2406_MONOMER or MetaCyc_GJBQ_5006_MONOMER | -

Genes: BMB171_C1074, BMB171_C4862, MetaCyc_GJBQ_1186_MONOMER, MetaCyc_GJBQ_2406_MONOMER, MetaCyc_GJBQ_5006_MONOMER